A KEGG organism pathway
Organism: Acetobacter pasteurianus IFO 3283-26 (Prokaryotes > Bacteria > Alphaproteobacteria > Acetobacter)
Projected from a reference pathway through KEGG orthologs, so not all of it need apply to this organism.
Only part of this genome's gene assignments is listed here.

Genes:
  rpoA (APA26_09552): DNA-directed RNA polymerase alpha subunit (variant) [K03040; EC 2.7.7.6]
  rpoB (APA26_09270): DNA-directed RNA polymerase beta subunit [K03043; EC 2.7.7.6]
  rpoC (APA26_09280): DNA-directed RNA polymerase beta' subunit [K03046; EC 2.7.7.6]
  rpoK (APA26_06440): DNA-directed RNA polymerase omega subunit [K03060; EC 2.7.7.6]

The pathway described above: RNA polymerase - Acetobacter pasteurianus IFO 3283-26
KEGG pathway apx03020
Class: Genetic Information Processing > Transcription
